Path2Models BMID000000142482: Propanoate metabolism
Organism: Escherichia coli (strain UM146)
22 reactions and 44 genes.
The model assigns no subsystems; reactions are grouped by the KEGG pathway of their KEGG reaction, so a group may be only a fragment of its pathway. Arrows are two-way because the pipeline did not curate directions.

1. 3-Hydroxypropionyl-CoA hydro-lyase, EC 4.2.1.116, 4.2.1.17
   H2O + acryloyl-CoA(4-) <-> 3-hydroxypropanoyl-CoA(4-)  (intracellular)
   Genes: UM146_05110 or UM146_19485

2. beta-alanine:2-oxoglutarate aminotransferase, EC 2.6.1.19, 2.6.1.55
   3-oxopropanoate + L-glutamate <-> beta-alanine zwitterion + 2-oxoglutarate  (intracellular)
   Genes: UM146_03280 or MetaCyc_GI9Z_656_MONOMER

3. L-Alanine:3-oxopropanoate aminotransferase, EC 2.6.1.18
   3-oxopropanoate + L-alanine zwitterion <-> beta-alanine zwitterion + pyruvate  (intracellular)
   Genes: UM146_03280

4. (2S,3R)-3-hydroxybutane-1,2,3-tricarboxylate pyruvate-lyase (succinate-forming), EC 4.1.3.30
   pyruvate + succinate(2-) <-> (2S,3R)-3-hydroxybutane-1,2,3-tricarboxylate  (intracellular)
   Genes: UM146_15625 or MetaCyc_GI9Z_3112_MONOMER

5. (2S,3R)-3-Hydroxybutane-1,2,3-tricarboxylate hydro-lyase, EC 4.2.1.99
   (2S,3R)-3-hydroxybutane-1,2,3-tricarboxylate <-> (Z)-but-2-ene-1,2,3-tricarboxylate + H2O  (intracellular)
   Genes: UM146_23395

6. 2-Hydroxybutane-1,2,3-tricarboxylate hydro-lyase, EC 4.2.1.79
   (2R,3S)-2-methylcitrate <-> (Z)-but-2-ene-1,2,3-tricarboxylate + H2O  (intracellular)
   Genes: UM146_15615

7. glycerone-phosphate phosphate-lyase (methylglyoxal-forming), EC 4.2.3.3
   methylglyoxal + phosphate <-> glycerone phosphate  (intracellular)
   Genes: UM146_12760 or MetaCyc_GI9Z_2536_MONOMER

8. Propane-1,2-diol:NAD+ oxidoreductase, EC 1.1.1.77
   H(+) + NADH(2-) + (S)-lactaldehyde <-> propane-1,2-diol + NAD(+)  (intracellular)
   Genes: UM146_02570

9. 2-Hydroxybutyrate:NAD+ oxidoreductase, EC 1.1.1.27
   H(+) + NADH(2-) + 2-oxobutanoate <-> 2-hydroxybutyrate + NAD(+)  (intracellular)
   Genes: UM146_20445

10. Propane-1,3-diol:NAD+ 1-oxidoreductase, EC 1.1.1.1, 1.1.1.202
   H(+) + NADH(2-) + propanal <-> propan-1-ol + NAD(+)  (intracellular)
   Genes: MetaCyc_GI9Z_267_MONOMER or MetaCyc_GI9Z_1918_MONOMER or MetaCyc_GI9Z_2153_MONOMER or MetaCyc_GI9Z_2818_MONOMER or MetaCyc_GI9Z_3100_MONOMER or MetaCyc_GI9Z_3617_MONOMER

11. Acetyl-CoA:carbon-dioxide ligase (ADP-forming), EC 6.4.1.2
   H(+) + malonyl-CoA(5-) + ADP + phosphate <-> acetyl-CoA(4-) + ATP + bicarbonate  (intracellular)
   Genes: UM146_00130 or UM146_00135 or UM146_05230 or UM146_23730

12. Acetyl-CoA:acetyl-CoA C-acetyltransferase, EC 2.3.1.16, 2.3.1.9
   CoA + acetoacetyl-CoA(4-) <-> 2 acetyl-CoA(4-)  (intracellular)
   Genes: UM146_02205 or UM146_05680

13. Acetoacetyl-CoA:acetate CoA-transferase, EC 2.8.3.8
   acetoacetate + acetyl-CoA(4-) <-> acetoacetyl-CoA(4-) + acetate  (intracellular)
   Genes: UM146_05690 or UM146_05695

14. ATP:propanoate phosphotransferase, EC 2.7.2.1, 2.7.2.15
   ATP + propionate <-> propanoyl phosphate + ADP  (intracellular)
   Genes: UM146_00755 or UM146_05330 or MetaCyc_GI9Z_154_MONOMER

15. propanoyl-CoA:phosphate propanoyltransferase, EC 2.3.1.8, 2.3.1.n10
   CoA + propanoyl phosphate <-> propionyl-CoA(4-) + phosphate  (intracellular)
   Genes: UM146_05325 or UM146_22030

16. propanoyl-CoA:formate C-propanoyltransferase, EC 2.3.1.54
   formate + propionyl-CoA(4-) <-> CoA + 2-oxobutanoate  (intracellular)
   Genes: UM146_00760 or UM146_13035 or UM146_13535 or UM146_20010 or UM146_22045

17. Propionyladenylate:CoA propionyltransferase, EC 6.2.1.1, 6.2.1.17
   H(+) + AMP + propionyl-CoA(4-) <-> CoA + propanoyl-AMP(1-)  (intracellular)
   Genes: UM146_15610 or UM146_20540

18. ATP:propanoate adenylyltransferase, EC 2.8.3.1, 6.2.1.1, 6.2.1.17
   H(+) + ATP + propionate <-> diphosphate(3-) + propanoyl-AMP(1-)  (intracellular)
   Genes: UM146_15610 or UM146_20540

19. propanoyl-CoA:oxaloacetate C-propanoyltransferase (thioester-hydrolysing, 1-carboxyethyl-forming), EC 2.3.3.5, 4.1.3.31
   H2O + oxaloacetate + propionyl-CoA(4-) <-> H(+) + (2R,3S)-2-methylcitrate + CoA  (intracellular)
   Genes: UM146_15620

20. Succinate:CoA ligase (ADP-forming), EC 6.2.1.4, 6.2.1.5
   ADP + phosphate + succinyl-CoA(5-) <-> CoA + succinate(2-) + ATP  (intracellular)
   Genes: UM146_13980 or UM146_13985 or UM146_20430 or UM146_20435

21. Succinate:CoA ligase (GDP-forming), EC 6.2.1.4
   H(+) + CoA + succinate(2-) + GTP <-> GDP(2-) + phosphate + succinyl-CoA(5-)  (intracellular)
   Genes: UM146_13980 or UM146_13985 or UM146_20430 or UM146_20435

22. (R)-Methylmalonyl-CoA CoA-carbonylmutase, EC 5.4.99.2
   succinyl-CoA(5-) <-> (R)-methylmalonyl-CoA(5-)  (intracellular)
   Genes: UM146_01945